Lactobacillus casei ATCC 334 (Tjmoutinho/Lactobacillus): Transport
Organism: Lacticaseibacillus paracasei ATCC 334
111 reactions and 112 genes.
The model file names no subsystems; reactions are grouped by the subsystem or pathway that their identifiers have in BiGG, VMH, KEGG or MetaCyc, so a group may be only a fragment of its pathway.

1. hydrogenase (ubiquinone-8: 2 protons) (rxn10118_c), EC 1.18.99.1
   2 H+ [cytosol] + H2 [cytosol] + Ubiquinone-8 [cytosol] → 2 H+ [extracellular] + Ubiquinol-8 [cytosol]
   Genes: 321967_._11_._peg_._2167 or 321967_._11_._peg_._47

2. L-methionine R-oxide transport via ABC system (rxn05614_c)
   H2O [cytosol] + ATP [cytosol] + L-methionine R-oxide [extracellular] → ADP [cytosol] + Phosphate [cytosol] + H+ [cytosol] + L-methionine R-oxide [cytosol]
   Genes: (321967_._11_._peg_._1149 or 321967_._11_._peg_._1150 or 321967_._11_._peg_._1151 or 321967_._11_._peg_._432) and 321967_._11_._peg_._1153

3. Lead (Pb+2) ABC transporter (rxn10344_c)
   H2O [cytosol] + ATP [cytosol] + Pb [cytosol] → ADP [cytosol] + Phosphate [cytosol] + H+ [cytosol] + Pb [extracellular]
   Genes: 321967_._11_._peg_._145 or 321967_._11_._peg_._1722 or 321967_._11_._peg_._2 or 321967_._11_._peg_._94

4. glycine transport in/out via proton symport (rxn05582_c), EC 2.A.3.1.-
   Glycine [extracellular] + H+ [extracellular] ⇌ Glycine [cytosol] + H+ [cytosol]
   Genes: 321967_._11_._peg_._1005

5. oligopeptide-transporting ATPase (rxn05542_c), EC 3.6.3.23, 3.A.1.5.-
   H2O [cytosol] + ATP [cytosol] + L-alanylglycine [extracellular] → ADP [cytosol] + Phosphate [cytosol] + H+ [cytosol] + L-alanylglycine [cytosol]
   Genes: (321967_._11_._peg_._1592 or 321967_._11_._peg_._1860 or 321967_._11_._peg_._2026) or (321967_._11_._peg_._1590 or 321967_._11_._peg_._1863 or 321967_._11_._peg_._2028) or (321967_._11_._peg_._1593 or 321967_._11_._peg_._1861 or 321967_._11_._peg_._2027) or (321967_._11_._peg_._1182 or 321967_._11_._peg_._1589 or 321967_._11_._peg_._201 or 321967_._11_._peg_._2030 or 321967_._11_._peg_._2742)

6. Dipeptide transport via ABC system (ala-thr) (rxn05545_c), EC 3.A.1.5.-
   H2O [cytosol] + ATP [cytosol] + ala-L-Thr-L [extracellular] → ADP [cytosol] + Phosphate [cytosol] + H+ [cytosol] + ala-L-Thr-L [cytosol]
   Genes: (321967_._11_._peg_._1592 or 321967_._11_._peg_._1860 or 321967_._11_._peg_._2026) or (321967_._11_._peg_._1590 or 321967_._11_._peg_._1863 or 321967_._11_._peg_._2028) or (321967_._11_._peg_._1593 or 321967_._11_._peg_._1861 or 321967_._11_._peg_._2027) or (321967_._11_._peg_._1182 or 321967_._11_._peg_._1589 or 321967_._11_._peg_._201 or 321967_._11_._peg_._2030 or 321967_._11_._peg_._2742)

7. Dipeptide transport via ABC system (ala-glu) (rxn05541_c), EC 3.A.1.5.-
   H2O [cytosol] + ATP [cytosol] + ala-L-glu-L [extracellular] → ADP [cytosol] + Phosphate [cytosol] + H+ [cytosol] + ala-L-glu-L [cytosol]
   Genes: (321967_._11_._peg_._1592 or 321967_._11_._peg_._1860 or 321967_._11_._peg_._2026) or (321967_._11_._peg_._1590 or 321967_._11_._peg_._1863 or 321967_._11_._peg_._2028) or (321967_._11_._peg_._1593 or 321967_._11_._peg_._1861 or 321967_._11_._peg_._2027) or (321967_._11_._peg_._1182 or 321967_._11_._peg_._1589 or 321967_._11_._peg_._201 or 321967_._11_._peg_._2030 or 321967_._11_._peg_._2742)

8. salicin transport via PEP:Pyr PTS (rxn05647_c)
   Phosphoenolpyruvate [cytosol] + Salicin [extracellular] ⇌ Pyruvate [cytosol] + Salicin-6P [cytosol]
   Genes: (321967_._11_._peg_._1077 or 321967_._11_._peg_._2154 or 321967_._11_._peg_._2819) and (321967_._11_._peg_._1077 or 321967_._11_._peg_._2154 or 321967_._11_._peg_._2819) and (321967_._11_._peg_._1077 or 321967_._11_._peg_._2154 or 321967_._11_._peg_._2819) and 321967_._11_._peg_._1738

9. D-glucosamine transport via PEP:Pyr PTS (rxn05569_c)
   Phosphoenolpyruvate [cytosol] + GLUM [extracellular] ⇌ Pyruvate [cytosol] + D-Glucosamine phosphate [cytosol]
   Genes: 321967_._11_._peg_._1738

10. D-fructose transport via PEP:Pyr PTS (rxn05560_c)
   Phosphoenolpyruvate [cytosol] + D-Fructose [extracellular] ⇌ Pyruvate [cytosol] + D-fructose-1-phosphate [cytosol]
   Genes: 321967_._11_._peg_._1326 and 321967_._11_._peg_._1326 and 321967_._11_._peg_._1326 and 321967_._11_._peg_._1738

11. mannitol transport via PEP:Pyr PTS (rxn05617_c)
   Phosphoenolpyruvate [cytosol] + D-Mannitol [extracellular] ⇌ Pyruvate [cytosol] + D-mannitol-1-phosphate [cytosol]
   Genes: 321967_._11_._peg_._1738 and 321967_._11_._peg_._2828 and 321967_._11_._peg_._2830 and 321967_._11_._peg_._2830

12. maltose transport via PEP:Pyr PTS (rxn05607_c)
   Phosphoenolpyruvate [cytosol] + Maltose [extracellular] ⇌ Pyruvate [cytosol] + maltose-6-phosphate [cytosol]
   Genes: (321967_._11_._peg_._2629 or 321967_._11_._peg_._2630) and (321967_._11_._peg_._2629 or 321967_._11_._peg_._2630) and 321967_._11_._peg_._1738

13. sucrose transport via PEP:Pyr PTS (rxn05655_c)
   Phosphoenolpyruvate [cytosol] + Sucrose [extracellular] ⇌ Pyruvate [cytosol] + 6-Phosphosucrose [cytosol]
   Genes: 321967_._11_._peg_._1738 and 321967_._11_._peg_._2064 and 321967_._11_._peg_._2064

14. Galactitol transport via PEP:Pyr PTS (rxn05567_c)
   Phosphoenolpyruvate [cytosol] + Dulcose [extracellular] ⇌ Pyruvate [cytosol] + Galactitol 1-phosphate [cytosol]
   Genes: 321967_._11_._peg_._1738 and 321967_._11_._peg_._2651 and 321967_._11_._peg_._2652 and 321967_._11_._peg_._2653

15. N-Acetyl-D-glucosamine transport via PEP:Pyr PTS (rxn05485_c)
   Phosphoenolpyruvate [cytosol] + N-Acetyl-D-glucosamine [extracellular] ⇌ Pyruvate [cytosol] + N-Acetyl-D-glucosamine 6-phosphate [cytosol]
   Genes: 321967_._11_._peg_._1738

16. arbutin transport via PEP:Pyr PTS (rxn05501_c)
   Phosphoenolpyruvate [cytosol] + Ursin [extracellular] ⇌ Pyruvate [cytosol] + Arbutin-6P [cytosol]
   Genes: (321967_._11_._peg_._1077 or 321967_._11_._peg_._2154 or 321967_._11_._peg_._2819) and (321967_._11_._peg_._1077 or 321967_._11_._peg_._2154 or 321967_._11_._peg_._2819) and (321967_._11_._peg_._1077 or 321967_._11_._peg_._2154 or 321967_._11_._peg_._2819) and 321967_._11_._peg_._1738

17. Lactose transport via PEP:Pyr PTS (rxn10865_c)
   Phosphoenolpyruvate [cytosol] + LACT [extracellular] ⇌ Pyruvate [cytosol] + Lactose-6-phosphate [cytosol]
   Genes: 321967_._11_._peg_._9 or 321967_._11_._peg_._7 or 321967_._11_._peg_._9

18. D-sorbitol transport via PEP:Pyr PTS (rxn10184_c)
   Phosphoenolpyruvate [cytosol] + Sorbitol [extracellular] ⇌ Pyruvate [cytosol] + Sorbitol 6-phosphate [cytosol]
   Genes: 321967_._11_._peg_._1738 and 321967_._11_._peg_._2667 and 321967_._11_._peg_._2669

19. D-mannose transport via PEP:Pyr PTS (rxn05610_c)
   Phosphoenolpyruvate [cytosol] + D-Mannose [extracellular] ⇌ Pyruvate [cytosol] + D-mannose-6-phosphate [cytosol]
   Genes: 321967_._11_._peg_._2771 or ((321967_._11_._peg_._2773 or 321967_._11_._peg_._427) and 321967_._11_._peg_._1738 and 321967_._11_._peg_._2772 and 321967_._11_._peg_._2773)

20. D-glucose transport via PEP:Pyr PTS (rxn05226_c)
   D-Glucose [extracellular] + Phosphoenolpyruvate [cytosol] ⇌ Pyruvate [cytosol] + D-glucose-6-phosphate [cytosol]
   Genes: 321967_._11_._peg_._1738 or ((321967_._11_._peg_._2629 or 321967_._11_._peg_._2630) and (321967_._11_._peg_._2629 or 321967_._11_._peg_._2630))

21. trehalose transport via PEP:Pyr PTS (rxn02005_c)
   Phosphoenolpyruvate [cytosol] + TRHL [extracellular] ⇌ Pyruvate [cytosol] + Trehalose 6-phosphate [cytosol]
   Genes: 321967_._11_._peg_._1738 and 321967_._11_._peg_._632 and 321967_._11_._peg_._632

22. cellobiose transport via PEP:Pyr PTS (rxn05518_c)
   Phosphoenolpyruvate [cytosol] + CELB [extracellular] ⇌ Pyruvate [cytosol] + cellobiose 6-phoshate [cytosol]
   Genes: ((321967_._11_._peg_._1758 or 321967_._11_._peg_._1759 or 321967_._11_._peg_._2042 or 321967_._11_._peg_._2759 or 321967_._11_._peg_._470) and (321967_._11_._peg_._1760 or 321967_._11_._peg_._2038 or 321967_._11_._peg_._2762 or 321967_._11_._peg_._469)) or (321967_._11_._peg_._1761 or 321967_._11_._peg_._2210 or 321967_._11_._peg_._2761 or 321967_._11_._peg_._472)

23. Cadmium-translocating P-type ATPase (rxn05516_c), EC 3.6.3.3, 3.6.3.46, 3.A.3.-.-
   H2O [cytosol] + ATP [cytosol] + Cd2+ [cytosol] → ADP [cytosol] + Phosphate [cytosol] + H+ [cytosol] + Cd2+ [extracellular]
   Genes: 321967_._11_._peg_._145 or 321967_._11_._peg_._1722 or 321967_._11_._peg_._2 or 321967_._11_._peg_._94

24. ATP phosphohydrolase (glycerol-3-phosphate-importing) (rxn05158_c), EC 3.6.3.20, 7.6.2.j
   H2O [cytosol] + ATP [cytosol] + Glycerol-3-phosphate [extracellular] → ADP [cytosol] + Phosphate [cytosol] + H+ [cytosol] + Glycerol-3-phosphate [cytosol]
   Genes: 321967_._11_._peg_._2711 or 321967_._11_._peg_._2709 or 321967_._11_._peg_._2710

25. H2Ot5 (rxn05319_c)
   H2O [cytosol] → H2O [extracellular]

26. oligopeptide-transporting ATPase (rxn05539_c), EC 3.6.3.23, 3.A.1.5.-
   H2O [cytosol] + ATP [cytosol] + Cys-Gly [extracellular] → ADP [cytosol] + Phosphate [cytosol] + H+ [cytosol] + Cys-Gly [cytosol]
   Genes: (321967_._11_._peg_._1592 or 321967_._11_._peg_._1860 or 321967_._11_._peg_._2026) or (321967_._11_._peg_._1590 or 321967_._11_._peg_._1863 or 321967_._11_._peg_._2028) or (321967_._11_._peg_._1593 or 321967_._11_._peg_._1861 or 321967_._11_._peg_._2027) or (321967_._11_._peg_._1182 or 321967_._11_._peg_._1589 or 321967_._11_._peg_._201 or 321967_._11_._peg_._2030 or 321967_._11_._peg_._2742)

27. D-gluconate transport via proton symport, reversible (rxn05571_c)
   H+ [extracellular] + GLCN [extracellular] ⇌ H+ [cytosol] + GLCN [cytosol]
   Genes: 321967_._11_._peg_._255

28. Ammonia transport via diffusion (rxn05466_c)
   NH3 [extracellular] ⇌ NH3 [cytosol]
   Genes: 321967_._11_._peg_._656

29. hexanesulfonate transport via ABC system (rxn05585_c)
   H2O [cytosol] + ATP [cytosol] + hexanesulfonate [extracellular] → ADP [cytosol] + Phosphate [cytosol] + H+ [cytosol] + hexanesulfonate [cytosol]
   Genes: 321967_._11_._peg_._2407

30. iron (II) transport via ABC system (rxn05555_c)
   H2O [cytosol] + ATP [cytosol] + Fe2+ [extracellular] → ADP [cytosol] + Phosphate [cytosol] + H+ [cytosol] + Fe2+ [cytosol]
   Genes: 321967_._11_._peg_._1801

31. oligopeptide-transporting ATPase (rxn05535_c), EC 3.6.3.23, 3.A.1.5.-
   H2O [cytosol] + ATP [cytosol] + Gly-Met [extracellular] → ADP [cytosol] + Phosphate [cytosol] + H+ [cytosol] + Gly-Met [cytosol]
   Genes: (321967_._11_._peg_._1592 or 321967_._11_._peg_._1860 or 321967_._11_._peg_._2026) or (321967_._11_._peg_._1590 or 321967_._11_._peg_._1863 or 321967_._11_._peg_._2028) or (321967_._11_._peg_._1593 or 321967_._11_._peg_._1861 or 321967_._11_._peg_._2027) or (321967_._11_._peg_._1182 or 321967_._11_._peg_._1589 or 321967_._11_._peg_._201 or 321967_._11_._peg_._2030 or 321967_._11_._peg_._2742)

32. phosphate-transporting ATPase (rxn05145_c), EC 3.6.3.27, 3.A.1.7.-, 7.3.2.1
   H2O [cytosol] + ATP [cytosol] + Phosphate [extracellular] ⇌ ADP [cytosol] + 2 Phosphate [cytosol] + H+ [cytosol]
   Genes: (321967_._11_._peg_._1260 or 321967_._11_._peg_._907) and (321967_._11_._peg_._910 or 321967_._11_._peg_._911) and 321967_._11_._peg_._908 and 321967_._11_._peg_._909

33. nonpolar-amino-acid-transporting ATPase (rxn05219_c), EC 3.6.3.22
   H2O [cytosol] + ATP [cytosol] + L-Methionine [extracellular] → ADP [cytosol] + Phosphate [cytosol] + L-Methionine [cytosol] + H+ [cytosol]
   Genes: (321967_._11_._peg_._1149 or 321967_._11_._peg_._1150 or 321967_._11_._peg_._1151 or 321967_._11_._peg_._432) and 321967_._11_._peg_._1153

34. cytochrome oxidase bo3 (ubiquinol-8: 2.5 protons) (rxn10113_c)
   0.5 O2 [cytosol] + 2.5 H+ [cytosol] + Ubiquinol-8 [cytosol] → H2O [cytosol] + 2.5 H+ [extracellular] + Ubiquinone-8 [cytosol]
   Genes: (321967_._11_._peg_._2166 or 321967_._11_._peg_._47) and (321967_._11_._peg_._2167 or 321967_._11_._peg_._47)

35. Choline ABC transport (rxn05184_c)
   H2O [cytosol] + ATP [cytosol] + Choline sulfate [extracellular] → ADP [cytosol] + Phosphate [cytosol] + H+ [cytosol] + Choline sulfate [cytosol]
   Genes: 321967_._11_._peg_._91

36. zinc transport via ABC system (rxn05150_c), EC 3.A.1.15.-, 7.2.2.s
   H2O [cytosol] + ATP [cytosol] + Zn2+ [extracellular] → ADP [cytosol] + Phosphate [cytosol] + Zn2+ [cytosol] + H+ [cytosol]
   Genes: 321967_._11_._peg_._268

37. choline transport via ABC system (rxn05159_c)
   H2O [cytosol] + ATP [cytosol] + Choline [extracellular] → ADP [cytosol] + Phosphate [cytosol] + H+ [cytosol] + Choline [cytosol]
   Genes: 321967_._11_._peg_._91

38. oligopeptide-transporting ATPase (rxn05533_c), EC 3.6.3.23, 3.A.1.5.-
   H2O [cytosol] + ATP [cytosol] + ala-L-asp-L [extracellular] → ADP [cytosol] + Phosphate [cytosol] + H+ [cytosol] + ala-L-asp-L [cytosol]
   Genes: (321967_._11_._peg_._1592 or 321967_._11_._peg_._1860 or 321967_._11_._peg_._2026) or (321967_._11_._peg_._1590 or 321967_._11_._peg_._1863 or 321967_._11_._peg_._2028) or (321967_._11_._peg_._1593 or 321967_._11_._peg_._1861 or 321967_._11_._peg_._2027) or (321967_._11_._peg_._1182 or 321967_._11_._peg_._1589 or 321967_._11_._peg_._201 or 321967_._11_._peg_._2030 or 321967_._11_._peg_._2742)

39. melibiose transport in via symport (rxn05612_c)
   H+ [extracellular] + Melibiose [extracellular] ⇌ H+ [cytosol] + Melibiose [cytosol]
   Genes: 321967_._11_._peg_._1795

40. ethanesulfonate transport via ABC system (rxn05552_c)
   H2O [cytosol] + ATP [cytosol] + ethanesulfonate [extracellular] → ADP [cytosol] + Phosphate [cytosol] + H+ [cytosol] + ethanesulfonate [cytosol]
   Genes: 321967_._11_._peg_._2407

41. ATP phosphohydrolase (taurine-importing) (rxn05172_c), EC 3.6.3.36, 3.A.1.17.-
   H2O [cytosol] + ATP [cytosol] + Taurine [extracellular] → ADP [cytosol] + Phosphate [cytosol] + H+ [cytosol] + Taurine [cytosol]
   Genes: 321967_._11_._peg_._2407

42. Gly-Phe ABC transporters (rxn12850_c), EC 3.A.1.5.-
   H2O [cytosol] + ATP [cytosol] + Gly-Phe [extracellular] → ADP [cytosol] + Phosphate [cytosol] + H+ [cytosol] + Gly-Phe [cytosol]
   Genes: (321967_._11_._peg_._1592 or 321967_._11_._peg_._1860 or 321967_._11_._peg_._2026) or (321967_._11_._peg_._1590 or 321967_._11_._peg_._1863 or 321967_._11_._peg_._2028) or (321967_._11_._peg_._1593 or 321967_._11_._peg_._1861 or 321967_._11_._peg_._2027) or (321967_._11_._peg_._1182 or 321967_._11_._peg_._1589 or 321967_._11_._peg_._201 or 321967_._11_._peg_._2030 or 321967_._11_._peg_._2742)

43. D-serine transport via proton symport (rxn05649_c), EC 2.A.3.1.-
   H+ [extracellular] + D-Serine [extracellular] ⇌ H+ [cytosol] + D-Serine [cytosol]
   Genes: 321967_._11_._peg_._1005

44. SERt2 (rxn05307_c), EC 2.A.42.-.-
   L-Serine [extracellular] + H+ [extracellular] ⇌ L-Serine [cytosol] + H+ [cytosol]
   Genes: 321967_._11_._peg_._1005

45. D-xylose transport in via proton symport (rxn05671_c)
   H+ [extracellular] + Xylose [extracellular] ⇌ H+ [cytosol] + Xylose [cytosol]
   Genes: 321967_._11_._peg_._580

46. D-methionine transport via ABC system (rxn05183_c), EC 7.4.2.j
   H2O [cytosol] + ATP [cytosol] + D-Methionine [extracellular] → ADP [cytosol] + Phosphate [cytosol] + H+ [cytosol] + D-Methionine [cytosol]
   Genes: (321967_._11_._peg_._1149 or 321967_._11_._peg_._1150 or 321967_._11_._peg_._1151 or 321967_._11_._peg_._432) and 321967_._11_._peg_._1153

47. Butyro-betaine ABC transport (rxn05193_c)
   H2O [cytosol] + ATP [cytosol] + Butyro-betaine [extracellular] → ADP [cytosol] + Phosphate [cytosol] + H+ [cytosol] + Butyro-betaine [cytosol]
   Genes: (321967_._11_._peg_._2104 or 321967_._11_._peg_._2574) and (321967_._11_._peg_._2105 or 321967_._11_._peg_._2574) and (321967_._11_._peg_._2106 or 321967_._11_._peg_._2573)

48. Gly-Cys ABC transporters (rxn12848_c), EC 3.A.1.5.-
   H2O [cytosol] + ATP [cytosol] + Gly-Cys [extracellular] → ADP [cytosol] + Phosphate [cytosol] + H+ [cytosol] + Gly-Cys [cytosol]
   Genes: (321967_._11_._peg_._1592 or 321967_._11_._peg_._1860 or 321967_._11_._peg_._2026) or (321967_._11_._peg_._1590 or 321967_._11_._peg_._1863 or 321967_._11_._peg_._2028) or (321967_._11_._peg_._1593 or 321967_._11_._peg_._1861 or 321967_._11_._peg_._2027) or (321967_._11_._peg_._1182 or 321967_._11_._peg_._1589 or 321967_._11_._peg_._201 or 321967_._11_._peg_._2030 or 321967_._11_._peg_._2742)

49. Xanthine ion-coupled transport (rxn05202_c), EC 2.A.40.-.-
   H+ [extracellular] + XAN [extracellular] ⇌ H+ [cytosol] + XAN [cytosol]
   Genes: 321967_._11_._peg_._1090

50. oligopeptide-transporting ATPase (rxn05547_c), EC 3.6.3.23, 3.A.1.5.-
   H2O [cytosol] + ATP [cytosol] + Gly-Gln [extracellular] → ADP [cytosol] + Phosphate [cytosol] + H+ [cytosol] + Gly-Gln [cytosol]
   Genes: (321967_._11_._peg_._1592 or 321967_._11_._peg_._1860 or 321967_._11_._peg_._2026) or (321967_._11_._peg_._1590 or 321967_._11_._peg_._1863 or 321967_._11_._peg_._2028) or (321967_._11_._peg_._1593 or 321967_._11_._peg_._1861 or 321967_._11_._peg_._2027) or (321967_._11_._peg_._1182 or 321967_._11_._peg_._1589 or 321967_._11_._peg_._201 or 321967_._11_._peg_._2030 or 321967_._11_._peg_._2742)

51. riboflavin transport in via proton symport (rxn05645_c)
   H+ [extracellular] + Riboflavin [extracellular] ⇌ H+ [cytosol] + Riboflavin [cytosol]
   Genes: 321967_._11_._peg_._1352

52. ATP phosphohydrolase (disaccharide-importing) (rxn05608_c), EC 3.6.3.18
   H2O [cytosol] + ATP [cytosol] + Amylotriose [extracellular] → ADP [cytosol] + Phosphate [cytosol] + H+ [cytosol] + Amylotriose [cytosol]
   Genes: 321967_._11_._peg_._964

53. D-alanine transport via proton symport (rxn05494_c), EC 2.A.3.1.-
   H+ [extracellular] + D-Alanine [extracellular] ⇌ H+ [cytosol] + D-Alanine [cytosol]
   Genes: 321967_._11_._peg_._1005 or 321967_._11_._peg_._1005

54. monosaccharide-transporting ATPase (rxn05549_c), EC 3.6.3.17
   H2O [cytosol] + ATP [cytosol] + Thyminose [extracellular] → ADP [cytosol] + Phosphate [cytosol] + H+ [cytosol] + Thyminose [cytosol]
   Genes: 321967_._11_._peg_._331 and 321967_._11_._peg_._332 and 321967_._11_._peg_._333

55. Maltose-ABC transport (rxn05170_c), EC 3.6.3.18, 3.6.3.19, 3.A.1.1.-
   H2O [cytosol] + ATP [cytosol] + Maltose [extracellular] → ADP [cytosol] + Phosphate [cytosol] + H+ [cytosol] + Maltose [cytosol]
   Genes: 321967_._11_._peg_._964

56. Isethionate transport via ABC system (rxn05594_c)
   H2O [cytosol] + ATP [cytosol] + Isethionate [extracellular] → ADP [cytosol] + Phosphate [cytosol] + H+ [cytosol] + Isethionate [cytosol]
   Genes: 321967_._11_._peg_._2407

57. butanesulfonate transport via ABC system (rxn05512_c)
   H2O [cytosol] + ATP [cytosol] + butanesulfonate [extracellular] → ADP [cytosol] + Phosphate [cytosol] + H+ [cytosol] + butanesulfonate [cytosol]
   Genes: 321967_._11_._peg_._2407

58. L-lysine reversible transport via proton symport (rxn09674_c)
   L-Lysine [extracellular] + H+ [extracellular] ⇌ L-Lysine [cytosol] + H+ [cytosol]
   Genes: 321967_._11_._peg_._1811 or 321967_._11_._peg_._406

59. Glycine betaine transport via ABC system (rxn05181_c), EC 3.A.1.12.-
   H2O [cytosol] + ATP [cytosol] + BET [extracellular] → ADP [cytosol] + Phosphate [cytosol] + H+ [cytosol] + BET [cytosol]
   Genes: ((321967_._11_._peg_._2104 or 321967_._11_._peg_._2574) and (321967_._11_._peg_._2105 or 321967_._11_._peg_._2574) and (321967_._11_._peg_._2106 or 321967_._11_._peg_._2573)) or (321967_._11_._peg_._2106 or 321967_._11_._peg_._2573)

60. Gly-Try ABC transporters (rxn12851_c), EC 3.A.1.5.-
   H2O [cytosol] + ATP [cytosol] + Gly-Tyr [extracellular] → ADP [cytosol] + Phosphate [cytosol] + H+ [cytosol] + Gly-Tyr [cytosol]
   Genes: (321967_._11_._peg_._1592 or 321967_._11_._peg_._1860 or 321967_._11_._peg_._2026) or (321967_._11_._peg_._1590 or 321967_._11_._peg_._1863 or 321967_._11_._peg_._2028) or (321967_._11_._peg_._1593 or 321967_._11_._peg_._1861 or 321967_._11_._peg_._2027) or (321967_._11_._peg_._1182 or 321967_._11_._peg_._1589 or 321967_._11_._peg_._201 or 321967_._11_._peg_._2030 or 321967_._11_._peg_._2742)

61. ATP phosphohydrolase (ferric-ion-transporting) (rxn05195_c), EC 3.6.3.30, 7.2.2.e
   H2O [cytosol] + ATP [cytosol] + fe3 [extracellular] → ADP [cytosol] + Phosphate [cytosol] + H+ [cytosol] + fe3 [cytosol]

62. Proton sodium antiport (rxn05209_c)
   H+ [cytosol] + Na+ [extracellular] ⇌ H+ [extracellular] + Na+ [cytosol]
   Genes: 321967_._11_._peg_._754 or 321967_._11_._peg_._647 or 321967_._11_._peg_._647

63. manganese transport in via proton symport (rxn05618_c), EC 2.A.55.-.-
   Mn2+ [extracellular] + H+ [extracellular] → Mn2+ [cytosol] + H+ [cytosol]
   Genes: 321967_._11_._peg_._1954 or 321967_._11_._peg_._2370 or 321967_._11_._peg_._63

64. cobalt transport in/out via permease (no H+) (rxn10474_c)
   Co2+ [cytosol] ⇌ Co2+ [extracellular]
   Genes: 321967_._11_._peg_._361 or 321967_._11_._peg_._61 or 321967_._11_._peg_._739 or 321967_._11_._peg_._881 or 321967_._11_._peg_._882

65. arsenobetaine transport in via ABC system (rxn05504_c)
   H2O [cytosol] + ATP [cytosol] + ARSENOBETAINE [extracellular] → ADP [cytosol] + Phosphate [cytosol] + H+ [cytosol] + ARSENOBETAINE [cytosol]
   Genes: (321967_._11_._peg_._2104 or 321967_._11_._peg_._2574) and (321967_._11_._peg_._2105 or 321967_._11_._peg_._2574) and (321967_._11_._peg_._2106 or 321967_._11_._peg_._2573)

66. L-methionine S-oxide transport via ABC system (rxn05613_c)
   H2O [cytosol] + ATP [cytosol] + L-Methionine S-oxide [extracellular] → ADP [cytosol] + Phosphate [cytosol] + H+ [cytosol] + L-Methionine S-oxide [cytosol]
   Genes: (321967_._11_._peg_._1149 or 321967_._11_._peg_._1150 or 321967_._11_._peg_._1151 or 321967_._11_._peg_._432) and 321967_._11_._peg_._1153

67. Mercury (Hg+2) ABC transporter (rxn10343_c)
   H2O [cytosol] + ATP [cytosol] + Hg2+ [cytosol] → ADP [cytosol] + Phosphate [cytosol] + H+ [cytosol] + Hg2+ [extracellular]
   Genes: 321967_._11_._peg_._145 or 321967_._11_._peg_._1722 or 321967_._11_._peg_._2 or 321967_._11_._peg_._94

68. oligopeptide-transporting ATPase (rxn05544_c), EC 3.6.3.23, 3.A.1.5.-
   H2O [cytosol] + ATP [cytosol] + Ala-Leu [extracellular] → ADP [cytosol] + Phosphate [cytosol] + H+ [cytosol] + Ala-Leu [cytosol]
   Genes: (321967_._11_._peg_._1592 or 321967_._11_._peg_._1860 or 321967_._11_._peg_._2026) or (321967_._11_._peg_._1590 or 321967_._11_._peg_._1863 or 321967_._11_._peg_._2028) or (321967_._11_._peg_._1593 or 321967_._11_._peg_._1861 or 321967_._11_._peg_._2027) or (321967_._11_._peg_._1182 or 321967_._11_._peg_._1589 or 321967_._11_._peg_._201 or 321967_._11_._peg_._2030 or 321967_._11_._peg_._2742)

69. cysteate transport via ABC system (rxn05599_c)
   H2O [cytosol] + ATP [cytosol] + L-Cysteate [extracellular] → ADP [cytosol] + Phosphate [cytosol] + H+ [cytosol] + L-Cysteate [cytosol]
   Genes: 321967_._11_._peg_._2407

70. oligopeptide-transporting ATPase (rxn05537_c), EC 3.6.3.23
   H2O [cytosol] + ATP [cytosol] + gly-asp-L [extracellular] → ADP [cytosol] + Phosphate [cytosol] + H+ [cytosol] + gly-asp-L [cytosol]
   Genes: (321967_._11_._peg_._1592 or 321967_._11_._peg_._1860 or 321967_._11_._peg_._2026) or (321967_._11_._peg_._1590 or 321967_._11_._peg_._1863 or 321967_._11_._peg_._2028) or (321967_._11_._peg_._1593 or 321967_._11_._peg_._1861 or 321967_._11_._peg_._2027) or (321967_._11_._peg_._1182 or 321967_._11_._peg_._1589 or 321967_._11_._peg_._201 or 321967_._11_._peg_._2030 or 321967_._11_._peg_._2742)

71. MOPS transport via ABC system (rxn05620_c)
   H2O [cytosol] + ATP [cytosol] + MOPS [extracellular] → ADP [cytosol] + Phosphate [cytosol] + H+ [cytosol] + MOPS [cytosol]
   Genes: 321967_._11_._peg_._2407

72. cytochrome oxidase bd (menaquinol-8: 2 protons) (rxn10806_c)
   0.5 O2 [cytosol] + 2 H+ [cytosol] + Menaquinol 8 [cytosol] → H2O [cytosol] + 2 H+ [extracellular] + Menaquinone 8 [cytosol]
   Genes: (321967_._11_._peg_._2167 or 321967_._11_._peg_._47) or (321967_._11_._peg_._2166 or 321967_._11_._peg_._47)

73. Crotono-betaine ABC transport (rxn05192_c)
   H2O [cytosol] + ATP [cytosol] + crotonobetaine [extracellular] → ADP [cytosol] + Phosphate [cytosol] + H+ [cytosol] + crotonobetaine [cytosol]
   Genes: (321967_._11_._peg_._2104 or 321967_._11_._peg_._2574) and (321967_._11_._peg_._2105 or 321967_._11_._peg_._2574) and (321967_._11_._peg_._2106 or 321967_._11_._peg_._2573)

74. sulfoacetate transport via ABC system (rxn05656_c)
   H2O [cytosol] + ATP [cytosol] + Sulfoacetate [extracellular] → ADP [cytosol] + Phosphate [cytosol] + H+ [cytosol] + Sulfoacetate [cytosol]
   Genes: 321967_._11_._peg_._2407

75. Dipeptide transport via ABC system (gly-pro-L) (rxn05538_c), EC 3.A.1.5.-
   H2O [cytosol] + ATP [cytosol] + gly-pro-L [extracellular] → ADP [cytosol] + Phosphate [cytosol] + H+ [cytosol] + gly-pro-L [cytosol]
   Genes: (321967_._11_._peg_._1592 or 321967_._11_._peg_._1860 or 321967_._11_._peg_._2026) or (321967_._11_._peg_._1590 or 321967_._11_._peg_._1863 or 321967_._11_._peg_._2028) or (321967_._11_._peg_._1593 or 321967_._11_._peg_._1861 or 321967_._11_._peg_._2027) or (321967_._11_._peg_._1182 or 321967_._11_._peg_._1589 or 321967_._11_._peg_._201 or 321967_._11_._peg_._2030 or 321967_._11_._peg_._2742)

76. maltohexaose transport via ABC system (rxn10174_c)
   H2O [cytosol] + ATP [cytosol] + Maltohexaose [extracellular] → ADP [cytosol] + Phosphate [cytosol] + H+ [cytosol] + Maltohexaose [cytosol]
   Genes: 321967_._11_._peg_._964

77. Gly-Leu ABC transporters (rxn12849_c), EC 3.A.1.5.-
   H2O [cytosol] + ATP [cytosol] + Gly-Leu [extracellular] → ADP [cytosol] + Phosphate [cytosol] + H+ [cytosol] + Gly-Leu [cytosol]
   Genes: (321967_._11_._peg_._1592 or 321967_._11_._peg_._1860 or 321967_._11_._peg_._2026) or (321967_._11_._peg_._1590 or 321967_._11_._peg_._1863 or 321967_._11_._peg_._2028) or (321967_._11_._peg_._1593 or 321967_._11_._peg_._1861 or 321967_._11_._peg_._2027) or (321967_._11_._peg_._1182 or 321967_._11_._peg_._1589 or 321967_._11_._peg_._201 or 321967_._11_._peg_._2030 or 321967_._11_._peg_._2742)

78. ABC-type manganese permease complex (rxn05149_c), EC 3.6.3.35, 3.A.1.15.-, 7.2.2.c
   H2O [cytosol] + ATP [cytosol] + Mn2+ [extracellular] → ADP [cytosol] + Phosphate [cytosol] + Mn2+ [cytosol] + H+ [cytosol]
   Genes: 321967_._11_._peg_._2380 and 321967_._11_._peg_._2381 and 321967_._11_._peg_._2382

79. O2 transport via diffusion (rxn05468_c)
   O2 [extracellular] ⇌ O2 [cytosol]

80. Dipeptide transport via ABC system (gly-glu) (rxn05534_c)
   H2O [cytosol] + ATP [cytosol] + gly-glu-L [extracellular] → ADP [cytosol] + Phosphate [cytosol] + H+ [cytosol] + gly-glu-L [cytosol]
   Genes: (321967_._11_._peg_._1592 or 321967_._11_._peg_._1860 or 321967_._11_._peg_._2026) or (321967_._11_._peg_._1590 or 321967_._11_._peg_._1863 or 321967_._11_._peg_._2028) or (321967_._11_._peg_._1593 or 321967_._11_._peg_._1861 or 321967_._11_._peg_._2027) or (321967_._11_._peg_._1182 or 321967_._11_._peg_._1589 or 321967_._11_._peg_._201 or 321967_._11_._peg_._2030 or 321967_._11_._peg_._2742)

81. methanesulfonate transport via ABC system (rxn05621_c)
   H2O [cytosol] + ATP [cytosol] + methanesulfonate [extracellular] → ADP [cytosol] + Phosphate [cytosol] + H+ [cytosol] + methanesulfonate [cytosol]
   Genes: 321967_._11_._peg_._2407

82. oligopeptide-transporting ATPase (rxn05540_c), EC 3.6.3.23, 3.A.1.5.-
   H2O [cytosol] + ATP [cytosol] + Ala-Gln [extracellular] → ADP [cytosol] + Phosphate [cytosol] + H+ [cytosol] + Ala-Gln [cytosol]
   Genes: (321967_._11_._peg_._1592 or 321967_._11_._peg_._1860 or 321967_._11_._peg_._2026) or (321967_._11_._peg_._1590 or 321967_._11_._peg_._1863 or 321967_._11_._peg_._2028) or (321967_._11_._peg_._1593 or 321967_._11_._peg_._1861 or 321967_._11_._peg_._2027) or (321967_._11_._peg_._1182 or 321967_._11_._peg_._1589 or 321967_._11_._peg_._201 or 321967_._11_._peg_._2030 or 321967_._11_._peg_._2742)

83. Uracil permease (rxn05197_c), EC 2.A.40.-.-
   H+ [extracellular] + Uracil [extracellular] ⇌ H+ [cytosol] + Uracil [cytosol]
   Genes: 321967_._11_._peg_._1436

84. ATP phosphohydrolase (polar-amino-acid-importing) (rxn05155_c), EC 3.6.3.21, 7.4.2.1
   H2O [cytosol] + ATP [cytosol] + L-Glutamine [extracellular] → ADP [cytosol] + Phosphate [cytosol] + L-Glutamine [cytosol] + H+ [cytosol]
   Genes: 321967_._11_._peg_._1985 or 321967_._11_._peg_._2793

85. Dipeptide transport via ABC system (met-ala) (rxn05536_c), EC 3.A.1.5.-
   H2O [cytosol] + ATP [cytosol] + met-L-ala-L [extracellular] → ADP [cytosol] + Phosphate [cytosol] + H+ [cytosol] + met-L-ala-L [cytosol]
   Genes: (321967_._11_._peg_._1592 or 321967_._11_._peg_._1860 or 321967_._11_._peg_._2026) or (321967_._11_._peg_._1590 or 321967_._11_._peg_._1863 or 321967_._11_._peg_._2028) or (321967_._11_._peg_._1593 or 321967_._11_._peg_._1861 or 321967_._11_._peg_._2027) or (321967_._11_._peg_._1182 or 321967_._11_._peg_._1589 or 321967_._11_._peg_._201 or 321967_._11_._peg_._2030 or 321967_._11_._peg_._2742)

86. Dipeptide transport via ABC system (gly-asn) (rxn05546_c), EC 3.A.1.5.-
   H2O [cytosol] + ATP [cytosol] + gly-asn-L [extracellular] → ADP [cytosol] + Phosphate [cytosol] + H+ [cytosol] + gly-asn-L [cytosol]
   Genes: (321967_._11_._peg_._1592 or 321967_._11_._peg_._1860 or 321967_._11_._peg_._2026) or (321967_._11_._peg_._1590 or 321967_._11_._peg_._1863 or 321967_._11_._peg_._2028) or (321967_._11_._peg_._1593 or 321967_._11_._peg_._1861 or 321967_._11_._peg_._2027) or (321967_._11_._peg_._1182 or 321967_._11_._peg_._1589 or 321967_._11_._peg_._201 or 321967_._11_._peg_._2030 or 321967_._11_._peg_._2742)

87. Potassium uptake (rxn05206_c), EC 1.A.1.-.-
   K+ [extracellular] ⇌ K+ [cytosol]
   Genes: 321967_._11_._peg_._805

88. oligopeptide-transporting ATPase (rxn05543_c), EC 3.6.3.23, 3.A.1.5.-
   H2O [cytosol] + ATP [cytosol] + Ala-His [extracellular] → ADP [cytosol] + Phosphate [cytosol] + H+ [cytosol] + Ala-His [cytosol]
   Genes: (321967_._11_._peg_._1592 or 321967_._11_._peg_._1860 or 321967_._11_._peg_._2026) or (321967_._11_._peg_._1590 or 321967_._11_._peg_._1863 or 321967_._11_._peg_._2028) or (321967_._11_._peg_._1593 or 321967_._11_._peg_._1861 or 321967_._11_._peg_._2027) or (321967_._11_._peg_._1182 or 321967_._11_._peg_._1589 or 321967_._11_._peg_._201 or 321967_._11_._peg_._2030 or 321967_._11_._peg_._2742)

89. thiamine transport via ABC system (rxn05177_c), EC 7.6.2.p
   H2O [cytosol] + ATP [cytosol] + Thiamin [extracellular] → ADP [cytosol] + Phosphate [cytosol] + H+ [cytosol] + Thiamin [cytosol]
   Genes: 321967_._11_._peg_._319 and 321967_._11_._peg_._320

90. Myo-inositol transporter 1 (rxn05593_c)
   H+ [extracellular] + L-Inositol [extracellular] ⇌ H+ [cytosol] + L-Inositol [cytosol]
   Genes: 321967_._11_._peg_._1737

91. CO2 transporter via diffusion (rxn05467_c)
   CO2 [extracellular] ⇌ CO2 [cytosol]

92. L-valine transport in via proton symport (rxn05669_c)
   H+ [extracellular] + L-Valine [extracellular] → H+ [cytosol] + L-Valine [cytosol]

93. L-tryptophan transport in via proton symport (rxn05663_c), EC 2.A.3.1.-
   L-Tryptophan [extracellular] + H+ [extracellular] → L-Tryptophan [cytosol] + H+ [cytosol]

94. Heme transport via ABC system (rxn05148_c)
   H2O [cytosol] + ATP [cytosol] + Heme [extracellular] → ADP [cytosol] + Phosphate [cytosol] + Heme [cytosol] + H+ [cytosol]

95. Menaquinone transport (rxn12664_c)
   Menaquinone 7 [extracellular] → Menaquinone 7 [cytosol]

96. folate transport via proton simport (rxn05255_c)
   H+ [extracellular] + Folate [extracellular] → H+ [cytosol] + Folate [cytosol]

97. ARGt2 (rxn05303_c)
   L-Arginine [extracellular] + H+ [extracellular] → L-Arginine [cytosol] + H+ [cytosol]

98. calcium transport in/out via proton antiporter (rxn05514_c), EC 2.A.19.-.-
   Ca2+ [extracellular] + H+ [cytosol] → Ca2+ [cytosol] + H+ [extracellular]

99. Branched chain amino acid:H+ symporter (Isoleucine) (rxn05244_c)
   H+ [extracellular] + L-Isoleucine [extracellular] → H+ [cytosol] + L-Isoleucine [cytosol]

100. NMN permease (rxn10181_c)
   Nicotinamide ribonucleotide [extracellular] → Nicotinamide ribonucleotide [cytosol]

101. Octadecanoate transport via proton symport (rxn10161_c)
   H+ [extracellular] + ocdca [extracellular] → H+ [cytosol] + ocdca [cytosol]

102. sulfate transport in via proton symport (rxn05651_c), EC 2.A.53.-.-
   Sulfate [extracellular] + H+ [extracellular] → Sulfate [cytosol] + H+ [cytosol]

103. chlorideion transport out via diffusion (rxn10473_c)
   Cl- [extracellular] → Cl- [cytosol]

104. Pantothenate sodium symporter (rxn10180_c)
   PAN [extracellular] + Na+ [extracellular] → PAN [cytosol] + Na+ [cytosol]

105. spermidine transport via ABC system (rxn05175_c), EC 3.6.3.31
   H2O [cytosol] + ATP [cytosol] + Spermidine [extracellular] → ADP [cytosol] + Phosphate [cytosol] + H+ [cytosol] + Spermidine [cytosol]

106. Copper transport via ABC system (rxn10481_c)
   H2O [cytosol] + ATP [cytosol] + Cu2+ [extracellular] → ADP [cytosol] + Phosphate [cytosol] + Cu2+ [cytosol] + H+ [cytosol]
   Genes: 321967_._11_._peg_._145 or 321967_._11_._peg_._1722 or 321967_._11_._peg_._2 or 321967_._11_._peg_._94

107. Copper-transporting ATPase (rxn05528_c), EC 3.6.3.-, 3.6.3.4, 3.A.3.-.-
   H2O [cytosol] + ATP [cytosol] + Cu2+ [cytosol] → ADP [cytosol] + Phosphate [cytosol] + Cu2+ [extracellular] + H+ [cytosol]
   Genes: 321967_._11_._peg_._145 or 321967_._11_._peg_._1722 or 321967_._11_._peg_._2 or 321967_._11_._peg_._94

108. Mg2+-importing ATPase (rxn10571_c), EC 3.6.3.2, 7.2.2.m
   H2O [cytosol] + ATP [cytosol] + Mg [extracellular] → ADP [cytosol] + Phosphate [cytosol] + H+ [cytosol] + Mg [cytosol]

109. magnesium transport in/out via permease (no H+) (rxn05616_c), EC 1.A.35.-.-
   Mg [cytosol] ⇌ Mg [extracellular]
   Genes: 321967_._11_._peg_._361 or 321967_._11_._peg_._61 or 321967_._11_._peg_._739 or 321967_._11_._peg_._881 or 321967_._11_._peg_._882

110. monosaccharide-transporting ATPase (rxn05160_c), EC 3.6.3.17
   H2O [cytosol] + ATP [cytosol] + D-Ribose [extracellular] → ADP [cytosol] + Phosphate [cytosol] + H+ [cytosol] + D-Ribose [cytosol]
   Genes: 321967_._11_._peg_._331 and 321967_._11_._peg_._332 and 321967_._11_._peg_._333

111. D-ribose transport out via ABC system (rxn05644_c), EC 3.A.1.2.-
   H2O [cytosol] + ATP [cytosol] + D-Ribose [cytosol] → ADP [cytosol] + Phosphate [cytosol] + H+ [cytosol] + D-Ribose [extracellular]
   Genes: 321967_._11_._peg_._331 and 321967_._11_._peg_._332 and 321967_._11_._peg_._333

Genes: 321967_._11_._peg_._2167, 321967_._11_._peg_._47, 321967_._11_._peg_._1149, 321967_._11_._peg_._1150, 321967_._11_._peg_._1151, 321967_._11_._peg_._432, 321967_._11_._peg_._1153, 321967_._11_._peg_._145, 321967_._11_._peg_._1722, 321967_._11_._peg_._2, 321967_._11_._peg_._94, 321967_._11_._peg_._1005, 321967_._11_._peg_._1592, 321967_._11_._peg_._1860, 321967_._11_._peg_._2026, 321967_._11_._peg_._1590, 321967_._11_._peg_._1863, 321967_._11_._peg_._2028, 321967_._11_._peg_._1593, 321967_._11_._peg_._1861, 321967_._11_._peg_._2027, 321967_._11_._peg_._1182, 321967_._11_._peg_._1589, 321967_._11_._peg_._201, 321967_._11_._peg_._2030, 321967_._11_._peg_._2742, 321967_._11_._peg_._1077, 321967_._11_._peg_._2154, 321967_._11_._peg_._2819, 321967_._11_._peg_._1738, 321967_._11_._peg_._1326, 321967_._11_._peg_._2711, 321967_._11_._peg_._2709, 321967_._11_._peg_._2710, 321967_._11_._peg_._2828, 321967_._11_._peg_._2830, 321967_._11_._peg_._255, 321967_._11_._peg_._656, 321967_._11_._peg_._2407, 321967_._11_._peg_._1801, 321967_._11_._peg_._2629, 321967_._11_._peg_._2630, 321967_._11_._peg_._1260, 321967_._11_._peg_._907, 321967_._11_._peg_._910, 321967_._11_._peg_._911, 321967_._11_._peg_._908, 321967_._11_._peg_._909, 321967_._11_._peg_._2166, 321967_._11_._peg_._91, 321967_._11_._peg_._268, 321967_._11_._peg_._2064, 321967_._11_._peg_._1795, 321967_._11_._peg_._2651, 321967_._11_._peg_._2652, 321967_._11_._peg_._2653, 321967_._11_._peg_._580, 321967_._11_._peg_._2104, 321967_._11_._peg_._2574, 321967_._11_._peg_._2105, 321967_._11_._peg_._2106, 321967_._11_._peg_._2573, 321967_._11_._peg_._9, 321967_._11_._peg_._7, 321967_._11_._peg_._1090, 321967_._11_._peg_._1352, 321967_._11_._peg_._964, 321967_._11_._peg_._2667, 321967_._11_._peg_._2669, 321967_._11_._peg_._2771, 321967_._11_._peg_._2773, 321967_._11_._peg_._427, 321967_._11_._peg_._2772, 321967_._11_._peg_._331, 321967_._11_._peg_._332, 321967_._11_._peg_._333, 321967_._11_._peg_._1811, 321967_._11_._peg_._406, 321967_._11_._peg_._754, 321967_._11_._peg_._647, 321967_._11_._peg_._1954, 321967_._11_._peg_._2370, 321967_._11_._peg_._63, 321967_._11_._peg_._361, 321967_._11_._peg_._61, 321967_._11_._peg_._739, 321967_._11_._peg_._881, 321967_._11_._peg_._882, 321967_._11_._peg_._632, 321967_._11_._peg_._2380, 321967_._11_._peg_._2381, 321967_._11_._peg_._2382, 321967_._11_._peg_._1436, 321967_._11_._peg_._1985, 321967_._11_._peg_._2793, 321967_._11_._peg_._805, 321967_._11_._peg_._319, 321967_._11_._peg_._320, 321967_._11_._peg_._1758, 321967_._11_._peg_._1759, 321967_._11_._peg_._2042, 321967_._11_._peg_._2759, 321967_._11_._peg_._470, 321967_._11_._peg_._1760, 321967_._11_._peg_._2038, 321967_._11_._peg_._2762, 321967_._11_._peg_._469, 321967_._11_._peg_._1761, 321967_._11_._peg_._2210, 321967_._11_._peg_._2761, 321967_._11_._peg_._472, 321967_._11_._peg_._1737